KBase model GCF_001457475.1: Lysine degradation
Organism: Achromobacter xylosoxidans
3 reactions and 14 genes.
The model file names no subsystems; reactions are grouped by the subsystem or pathway that their identifiers have in BiGG, VMH, KEGG or MetaCyc, so a group may be only a fragment of its pathway.

- L-Lysine + H+ -> CO2 + Cadaverine in the cytosol. L-lysine carboxy-lyase (cadaverine-forming) (EC 4.1.1.18), encoded by AT699_RS26790 and AT699_RS20680.
- 2-Oxo-6-aminocaproate -> H2O + H+ + delta1-Piperideine-2-carboxylate in the cytosol. 6-Amino-2-oxohexanoate cyclation, no gene assigned.
- NADH + H+ + Crotonyl-CoA -> NAD + Butyryl-CoA in the cytosol. Butanoyl-CoA:(acceptor) 2,3-oxidoreductase (EC 1.3.1.44, 1.3.8.1), encoded by (AT699_RS07860 and AT699_RS15075) or (AT699_RS21590 and AT699_RS00585 and AT699_RS12245 and AT699_RS00515 and AT699_RS23040 and AT699_RS02165 and AT699_RS26030 and AT699_RS23780 and AT699_RS04355 and AT699_RS12830).